868_or_mb1_mdr_rdr_dp_mb2_lib_bz_fix (JorgeAEP/JorgeEspejel_MasterThesis): Alternate Carbon, Ascorbate and Aldarate Metabolism
Organism: an organism or community that the file does not name
4 reactions and 2 genes.
The model file names no subsystems; reactions are grouped by the subsystem or pathway that their identifiers have in BiGG, VMH, KEGG or MetaCyc, so a group may be only a fragment of its pathway.

1. 2 5 diketo D gluconate reductase
   2,5-diketo-D-gluconate + H+ + NADPH => 2-Dehydro-D-gluconate + NADP+  (cytosol)
   Genes: NCJNGA_00511

2. Ketoglutarate semialdehyde dehydrogenase
   2 5 Dioxopentanoate + H2O + NADP+ <=> 2-Oxoglutarate + 2 H+ + NADPH  (cytosol)

3. Galacturonate dehydrogenase
   D-Galacturonate + H2O + NAD+ <=> D-Galactarate + 2 H+ + NADH  (cytosol)
   Genes: NCJNGA_04613

4. Glucoronate dehydrogenase
   D-Glucuronate + H2O + NAD+ <=> D-Glucarate + 2 H+ + NADH  (cytosol)
   Genes: NCJNGA_04613